One subsystem of s_thermophilus_LMD_9 (BioSystemsUM/lab_models), a genome-scale metabolic model of an organism or community that the file does not name: 10 reactions and 11 genes.

reaction | equation | compartment | EC | gene rule | PMID
Transketolase | Glyceraldehyde 3-phosphate + Sedoheptulose 7-phosphate ⇌ D-Ribose 5-phosphate + D-Xylulose 5-phosphate | cytoplasm | 2.2.1.1 | STER_0213 | -
Ribose-5-phosphate isomerase | D-Ribose 5-phosphate ⇌ D-Ribulose 5-phosphate | cytoplasm | 5.3.1.6 | STER_1876 | -
D-Ribulose-5-Phosphate 3-Epimerase | D-Ribulose 5-phosphate ⇌ D-Xylulose 5-phosphate | cytoplasm | 5.1.3.1 | STER_0801 | -
Glyceraldehyde 3-phosphate dehydrogenase (NAD) | Phosphate + Glyceraldehyde 3-phosphate + Nicotinamide adenine dinucleotide ⇌ H+ + 3-Phospho-D-glyceroyl phosphate + Nicotinamide adenine dinucleotide - reduced | cytoplasm | 1.2.1.12 | STER_0279 | -
Phosphoglycerate kinase | ATP + 3-Phospho-D-glycerate ⇌ ADP + 3-Phospho-D-glyceroyl phosphate | cytoplasm | 2.7.2.3 | STER_1161 | -
Phosphoenolpyruvate carboxylase | CO2 + Phosphoenolpyruvate + H2O → Oxaloacetate + Phosphate + H+ | cytoplasm | 4.1.1.31 | STER_0045 | -
Aspartate transaminase | L-Aspartate + 2-Oxoglutarate ⇌ Oxaloacetate + L-Glutamate | cytoplasm | 2.6.1.1 | STER_0127 or STER_0230 | -
L alanine transaminase | 2-Oxoglutarate + L-Alanine ⇌ L-Glutamate + Pyruvate | cytoplasm | 2.6.1.2 | STER_1286 | -
Sedoheptulose 1,7-bisphosphate D-glyceraldehyde-3-phosphate-lyase | Sedoheptulose 1,7-bisphosphate ⇌ Dihydroxyacetone phosphate + D-Erythrose 4-phosphate | cytoplasm | 4.1.2.13 | STER_1914 | -
Triosephosphate isomerase | Glyceraldehyde 3-phosphate ⇌ Dihydroxyacetone phosphate | cytoplasm | 5.3.1.1 | STER_1770 | -

Genes: STER_0213, STER_0801, STER_0279, STER_1161, STER_0045, STER_0127, STER_0230, STER_1286, STER_1914, STER_1876, STER_1770

Subsystem: Carbon fixation in photosynthetic organisms